Lysine biosynthesis in Bacillus thuringiensis subsp. konkukian (strain 97-27)
Subsystem of Path2Models BMID000000141862, a genome-scale metabolic model of Bacillus thuringiensis subsp. konkukian (strain 97-27). It holds 19 reactions and 37 genes.
The model assigns no subsystems; reactions are grouped by the KEGG pathway of their KEGG reaction, so a group may be only a fragment of its pathway. Arrows are two-way because the pipeline did not curate directions.

1. ATP:L-aspartate 4-phosphotransferase (MNXR861_i), EC 2.7.2.4
   ATP + L-aspartate(1-) <-> 4-phosphonato-L-aspartic acid(2-) + ADP  (intracellular)
   Genes: BT9727_1658 or BT9727_3541 or MetaCyc_GJID_1744_MONOMER or MetaCyc_GJID_3615_MONOMER
   KEGG R00480

2. L-Aspartate-4-semialdehyde:NADP+ oxidoreductase (phosphorylating) (MNXR832_i), EC 1.2.1.11
   H(+) + 4-phosphonato-L-aspartic acid(2-) + NADPH <-> L-aspartate 4-semialdehyde + NADP(+) + phosphate  (intracellular)
   Genes: BT9727_2228 or BT9727_3542 or MetaCyc_GJID_2309_MONOMER or MetaCyc_GJID_3616_MONOMER
   KEGG R02291

3. L-Homoserine:NAD+ oxidoreductase (MNXR3044_i), EC 1.1.1.3
   H(+) + NADH(2-) + L-aspartate 4-semialdehyde <-> L-homoserine zwitterion + NAD(+)  (intracellular)
   Genes: BT9727_1799 or BT9727_2388 or BT9727_5085
   KEGG R01773

4. L-homoserine:NADP+ oxidoreductase (MNXR3045_i), EC 1.1.1.3
   H(+) + L-aspartate 4-semialdehyde + NADPH <-> L-homoserine zwitterion + NADP(+)  (intracellular)
   Genes: BT9727_1799 or BT9727_2388 or BT9727_5085 or MetaCyc_GJID_1885_MONOMER or MetaCyc_GJID_2468_MONOMER or MetaCyc_GJID_5177_MONOMER
   KEGG R01775

5. 2,3,4,5-Tetrahydrodipicolinate:NADP+ oxidoreductase (MNXR1556_i), EC 1.3.1.26
   H(+) + NADPH + (S)-2,3-dihydrodipicolinate <-> (S)-2,3,4,5-tetrahydrodipicolinate(2-) + NADP(+)  (intracellular)
   Genes: BT9727_1414
   KEGG R04199

6. LysW-gamma-L-alpha-aminoadipate 6-semialdehyde:NADP+ 6-oxidoreductase (phosphorylating) (MNXR19007_i), EC 1.2.1.-
   H(+) + LysW-gamma-L-alpha-aminoadipyl 6-phosphate + NADPH <-> 2 H(+) + LysW-gamma-L-alpha-aminoadipate 6-semialdehyde + NADP(+) + phosphate  (intracellular)
   Genes: BT9727_0610
   KEGG R09777

7. 2,3,4,5-Tetrahydrodipicolinate:NAD+ oxidoreductase (MNXR15595_i), EC 1.3.1.26
   H(+) + NADH(2-) + (S)-2,3-dihydrodipicolinate <-> (S)-2,3,4,5-tetrahydrodipicolinate(2-) + NAD(+)  (intracellular)
   Genes: BT9727_1414
   KEGG R04198

8. Acetyl-CoA:L-2,3,4,5-tetrahydrodipicolinate N2-acetyltransferase (MNXR7835_i), EC 2.3.1.89
   H2O + acetyl-CoA(4-) + (S)-2,3,4,5-tetrahydrodipicolinate(2-) <-> CoA + (S)-2-acetamido-6-oxopimelate(2-)  (intracellular)
   Genes: BT9727_3723
   KEGG R04364

9. R04467 (MNXR36038_i), EC 2.6.1.-
   (S)-2-acetamido-6-oxopimelate(2-) + L-glutamate <-> N-acetyl-LL-2,6-diaminopimelate(1-) + 2-oxoglutarate  (intracellular)
   Genes: BT9727_3750
   KEGG R04467

10. N-Succinyl-L-2,6-diaminoheptanedioate:2-oxoglutarate amino-transferase (MNXR32377_i), EC 2.6.1.17
   L-2-succinylamino-6-oxoheptanedioate(3-) + L-glutamate <-> N-(3-carboxylatopropionyl)-LL-2,6-diaminopimelate(2-) + 2-oxoglutarate  (intracellular)
   KEGG R04475

11. N-Succinyl-LL-2,6-diaminoheptanedioate amidohydrolase (MNXR4792_i), EC 3.5.1.18
   succinate(2-) + (2S,6S)-2,6-diaminopimelic acid dizwitterion <-> N-(3-carboxylatopropionyl)-LL-2,6-diaminopimelate(2-) + H2O  (intracellular)
   Genes: BT9727_4436
   KEGG R02734

12. N6-Acetyl-LL-2,6-diaminoheptanedioate amidohydrolase (MNXR6536_i), EC 3.5.1.47
   acetate + (2S,6S)-2,6-diaminopimelic acid dizwitterion <-> N-acetyl-LL-2,6-diaminopimelate(1-) + H2O  (intracellular)
   Genes: BT9727_3722
   KEGG R02733

13. R04336 (MNXR15641_i), EC 3.5.99.-
   H(+) + H2O + (S)-2,3,4,5-tetrahydrodipicolinate(2-) <-> (S)-2-amino-6-oxopimelate  (intracellular)
   KEGG R04336

14. L-aspartate-4-semialdehyde hydro-lyase [adding pyruvate and cyclizing; (2S,4S)-4-hydroxy-2,3,4,5-tetrahydrodipicolinate-forming] (MNXR61396_i), EC 4.3.3.-, 4.3.3.7
   pyruvate + L-aspartate 4-semialdehyde <-> H(+) + H2O + (4S)-4-hydroxy-2,3,4,5-tetrahydro-(2S)-dipicolinate  (intracellular)
   Genes: BT9727_2592 or BT9727_3540 or MetaCyc_GJID_2671_MONOMER or MetaCyc_GJID_3614_MONOMER
   KEGG R10147

15. UDP-N-acetylmuramoyl-L-alanyl-D-glutamyl-meso-2,6-diaminoheptanedioate:D-alanyl-D-alanine ligase(ADP-forming) (MNXR5251_i), EC 6.3.2.10, 6.3.2.15
   H(+) + UDP-N-acetylmuramoyl-L-alanyl-D-glutamyl-6-carboxy-L-lysyl-D-alanyl-D-alanine + ADP + phosphate <-> UDP-N-acetylmuramoyl-L-alanyl-D-gamma-glutamyl-meso-2,6-diaminoheptanedioate(4-) + ATP + D-alanyl-D-alanine  (intracellular)
   Genes: BT9727_0218 or BT9727_1998 or MetaCyc_GJID_253_MONOMER or MetaCyc_GJID_2081_MONOMER
   KEGG R04617

16. UDP-N-acetylmuramoyl-L-alanyl-D-glutamate:(L)-meso-2,6-diaminoheptanedioate gamma-ligase (ADP-forming) (MNXR5186_i), EC 6.3.2.13
   H(+) + UDP-N-acetylmuramoyl-L-alanyl-D-gamma-glutamyl-meso-2,6-diaminoheptanedioate(4-) + ADP + phosphate <-> ATP + meso-2,6-diaminopimelic acid dizwitterion + UDP-N-acetylmuramoyl-L-alanyl-D-glutamate(4-)  (intracellular)
   Genes: BT9727_2371 or BT9727_3656 or MetaCyc_GJID_2451_MONOMER or MetaCyc_GJID_3730_MONOMER
   KEGG R02788

17. LL-2,6-Diaminoheptanedioate 2-epimerase (MNXR1432_i), EC 5.1.1.7
   (2S,6S)-2,6-diaminopimelic acid dizwitterion <-> meso-2,6-diaminopimelic acid dizwitterion  (intracellular)
   Genes: BT9727_4647 or MetaCyc_GJID_4739_MONOMER
   KEGG R02735

18. meso-2,6-diaminoheptanedioate carboxy-lyase (L-lysine-forming) (MNXR1430_i), EC 4.1.1.20
   H(+) + meso-2,6-diaminopimelic acid dizwitterion <-> CO(2) + L-lysinium(1+)  (intracellular)
   Genes: BT9727_1302 or MetaCyc_GJID_1390_MONOMER
   KEGG R00451

19. 2-Hydroxybutane-1,2,4-tricarboxylate hydro-lyase (MNXR3441_i), EC 4.2.1.114, 4.2.1.36, 4.2.1.79
   H2O + but-1-ene-1,2,4-tricarboxylate <-> (2R)-homocitrate  (intracellular)
   Genes: BT9727_3370
   KEGG R03444